One subsystem of Path2Models BMID000000141668, a genome-scale metabolic model of Cellulophaga algicola (strain DSM 14237 / IC166 / ACAM 630): 20 reactions and 26 genes.
The model assigns no subsystems; reactions are grouped by the KEGG pathway of their KEGG reaction, so a group may be only a fragment of its pathway. Arrows are two-way because the pipeline did not curate directions.

- H(+) + 2 pyruvate ⇌ CO(2) + 2-acetyllactate in the intracellular. pyruvate:pyruvate acetaldehydetransferase (decarboxylating) (EC 2.2.1.6, 4.1.3.18), encoded by Celal_3661 or Celal_3663 or MetaCyc_GHJ1_3721_MONOMER or MetaCyc_GHJ1_3719_MONOMER. KEGG R00006, R00226.
- H(+) + 2-acetyllactate + NADPH ⇌ NADP(+) + 2,3-dihydroxy-3-methylbutanoate in the intracellular. 2,3-Dihydroxy-3-methylbutanoate:NADP+ oxidoreductase (isomerizing) (EC 1.1.1.86), encoded by Celal_3664 or MetaCyc_GHJ1_3722_MONOMER. KEGG R03051, R04439.
- 2,3-dihydroxy-3-methylbutanoate ⇌ H2O + 3-methyl-2-oxobutanoate in the intracellular. 2,3-Dihydroxy-3-methylbutanoate hydro-lyase (EC 4.2.1.9), encoded by Celal_3660 or MetaCyc_GHJ1_3718_MONOMER. KEGG R01209, R04441.
- 3-methyl-2-oxobutanoate + L-glutamate ⇌ L-valine zwitterion + 2-oxoglutarate in the intracellular. L-Valine:2-oxoglutarate aminotransferase (EC 2.6.1.42, 2.6.1.6), encoded by Celal_0376 or Celal_3333 or MetaCyc_GHJ1_381_MONOMER. KEGG R01214.
- (6R)-5,10-methylenetetrahydrofolate + H2O + 3-methyl-2-oxobutanoate ⇌ (6S)-5,6,7,8-tetrahydrofolate + 2-dehydropantoate in the intracellular. 5,10-Methylenetetrahydrofolate:3-methyl-2-oxobutanoate hydroxymethyltransferase (EC 2.1.2.11), encoded by Celal_3384 or MetaCyc_GHJ1_3440_MONOMER. KEGG R01226.
- H(+) + NADPH + 2-dehydropantoate ⇌ NADP(+) + (R)-pantoate in the intracellular. (R)-Pantoate:NADP+ 2-oxidoreductase (EC 1.1.1.169), no gene assigned. KEGG R02472.
- H(+) + diphosphate(3-) + AMP + (R)-pantothenate ⇌ beta-alanine zwitterion + ATP + (R)-pantoate in the intracellular. (R)-Pantoate:beta-alanine ligase (AMP-forming) (EC 6.3.2.1), encoded by Celal_1160 or MetaCyc_GHJ1_1179_MONOMER. KEGG R02473.
- H(+) + L-aspartate(1-) ⇌ CO(2) + beta-alanine zwitterion in the intracellular. L-aspartate 1-carboxy-lyase (beta-alanine-forming) (EC 4.1.1.11, 4.1.1.15), encoded by Celal_1161 or MetaCyc_GHJ1_1180_MONOMER. KEGG R00489.
- H2O + (R)-pantothenate ⇌ beta-alanine zwitterion + (R)-pantoate in the intracellular. Pantothenate amidohydrolase (EC 3.5.1.22), encoded by Celal_1160. KEGG R02474.
- H(+) + N-[(R)-4-phosphonatopantothenoyl]-L-cysteinate ⇌ CO(2) + D-pantetheine 4'-phosphate in the intracellular. N-[(R)-4'-Phosphopantothenoyl]-L-cysteine carboxy-lyase (EC 4.1.1.36), encoded by Celal_4265 or MetaCyc_GHJ1_4325_MONOMER. KEGG R03269.
- H(+) + D-pantetheine 4'-phosphate + ADP ⇌ pantetheine + ATP in the intracellular. ATP:pantothenate 4'-phosphotransferase (EC 2.7.1.33, 2.7.1.34), encoded by Celal_0927. KEGG R02971.
- H(+) + ATP + D-pantetheine 4'-phosphate ⇌ diphosphate(3-) + 3'-dephospho-CoA(2-) in the intracellular. ATP:pantetheine-4'-phosphate adenylyltransferase (EC 2.7.7.3), encoded by Celal_2334 or MetaCyc_GHJ1_2366_MONOMER. KEGG R03035.
- H(+) + CoA + ADP ⇌ ATP + 3'-dephospho-CoA(2-) in the intracellular. ATP:dephospho-CoA 3'-phosphotransferase (EC 2.7.1.24), encoded by Celal_4259 or MetaCyc_GHJ1_4319_MONOMER. KEGG R00130.
- H2O + 3'-dephospho-CoA(2-) ⇌ 2 H(+) + AMP + D-pantetheine 4'-phosphate in the intracellular. Dephospho-CoA nucleotidohydrolase (EC 3.6.1.9), encoded by Celal_2334. KEGG R03036.
- H2O + holo-[acyl-carrier protein] ⇌ apo-[acyl-carrier protein] + D-pantetheine 4'-phosphate in the intracellular. [Acyl-carrier-protein] 4'-pantetheine-phosphohydrolase (EC 3.1.4.14), encoded by MetaCyc_GHJ1_3858_MONOMER. KEGG R01623.
- CoA + apo-[acyl-carrier protein] ⇌ adenosine 3',5'-bisphosphate + holo-[acyl-carrier protein] in the intracellular. CoA:apo-[acyl-carrier-protein] pantetheinephosphotransferase (EC 2.7.8.-, 2.7.8.7), no gene assigned. KEGG R01625.
- H(+) + diphosphate(3-) + AMP + N-[(R)-4-phosphonatopantothenoyl]-L-cysteinate ⇌ ATP + (R)-4'-phosphopantothenate + L-cysteine zwitterion in the intracellular. (R)-4'-Phosphopantothenate:L-cysteine ligase (EC 6.3.2.5), encoded by Celal_4265. KEGG R04230.
- (R)-4'-phosphopantothenate + L-cysteine zwitterion + CTP(3-) ⇌ H(+) + diphosphate(3-) + CMP + N-[(R)-4-phosphonatopantothenoyl]-L-cysteinate in the intracellular. (R)-4'-Phosphopantothenate:L-cysteine ligase (EC 6.3.2.5), encoded by Celal_4265 or MetaCyc_GHJ1_4325_MONOMER. KEGG R04231.
- H(+) + N-[(R)-4-phosphonatopantothenoyl]-L-cysteinate + ADP ⇌ ATP + N-[(R)-pantothenoyl]-L-cysteinate in the intracellular. ATP:pantothenate 4'-phosphotransferase (EC 2.7.1.33), encoded by Celal_0927. KEGG R04391.
- H(+) + (R)-4'-phosphopantothenate + ADP ⇌ ATP + (R)-pantothenate in the intracellular. ATP:pantothenate 4'-phosphotransferase (EC 2.7.1.33), encoded by Celal_0927 or MetaCyc_GHJ1_942_MONOMER. KEGG R03018.

Genes: Celal_0376, Celal_3333, MetaCyc_GHJ1_381_MONOMER, Celal_3660, MetaCyc_GHJ1_3718_MONOMER, Celal_3661, Celal_3663, MetaCyc_GHJ1_3721_MONOMER, MetaCyc_GHJ1_3719_MONOMER, Celal_1160, MetaCyc_GHJ1_1179_MONOMER, Celal_1161, MetaCyc_GHJ1_1180_MONOMER, Celal_4259, MetaCyc_GHJ1_4319_MONOMER, Celal_0927, Celal_4265, MetaCyc_GHJ1_4325_MONOMER, MetaCyc_GHJ1_942_MONOMER, Celal_3384, MetaCyc_GHJ1_3440_MONOMER, Celal_3664, MetaCyc_GHJ1_3722_MONOMER, Celal_2334, MetaCyc_GHJ1_2366_MONOMER, MetaCyc_GHJ1_3858_MONOMER

Subsystem: Pantothenate and CoA biosynthesis